Aromatic Compounds Degradation, B Ketoadipate pathway in an organism or community that the file does not name
Subsystem of 1A01 (sirno/niche_expansion_data), a genome-scale metabolic model of an organism or community that the file does not name. It holds 6 reactions and 3 genes.
The model file names no subsystems; reactions are grouped by the subsystem or pathway that their identifiers have in BiGG, VMH, KEGG or MetaCyc, so a group may be only a fragment of its pathway.

1. Dehydroshikimate dehydratase, EC 4.2.1.118
   3-Dehydroshikimate -> H2O + 3,4-Dihydroxybenzoate  (cytosol)

2. Protocatechuate 3 4 dioxygenase, EC 1.13.11.3
   O2 + 3,4-Dihydroxybenzoate -> 2 H+ + Cis,cis-Butadiene-1,2,4-tricarboxylate  (cytosol)

3. MUCCY kt, EC 5.5.1.2
   H+ + Cis,cis-Butadiene-1,2,4-tricarboxylate -> 4-Carboxymuconolactone  (cytosol)

4. 4CMLCL kt, EC 4.1.1.44
   H+ + 4-Carboxymuconolactone -> CO2 + 5-Oxo-4,5-dihydrofuran-2-acetate  (cytosol)
   Genes: SEED_fig_666_1450_peg_3552

5. 3-oxoadipate enol-lactone hydrolase, EC 3.1.1.24
   H2O + 5-Oxo-4,5-dihydrofuran-2-acetate -> H+ + 3-Oxoadipate  (cytosol)
   Genes: SEED_fig_666_1450_peg_1563 or SEED_fig_666_1450_peg_2651

6. 3-oxoadipate CoA-transferase, EC 2.8.3.6
   Succinyl-CoA + 3-Oxoadipate -> 3-Oxoadipyl-CoA + Succinate  (cytosol)

Genes: SEED_fig_666_1450_peg_3552, SEED_fig_666_1450_peg_1563, SEED_fig_666_1450_peg_2651